KBase model GCF_000276685.1: Transport
Organism: Taylorella equigenitalis ATCC 35865
40 reactions and 28 genes.
The model file names no subsystems; reactions are grouped by the subsystem or pathway that their identifiers have in BiGG, VMH, KEGG or MetaCyc, so a group may be only a fragment of its pathway.

reaction | equation | compartment | EC | gene rule | PMID
rxn05561_c0: Transport of dicarboxylates, extracellular | H+ [extracellular space] + Fumarate [extracellular space] <=> H+ [cytosol] + Fumarate [cytosol] | several | 2.A.56.-.- | KUI_RS00845 | -
rxn05654_c0: Transport of succinate, extracellular | Succinate [extracellular space] + H+ [extracellular space] <=> Succinate [cytosol] + H+ [cytosol] | several | 2.A.56.-.- | KUI_RS00845 | -
rxn05614_c0: L-methionine R-oxide transport via ABC system | H2O [cytosol] + ATP [cytosol] + L-methionine R-oxide [extracellular space] => ADP [cytosol] + Phosphate [cytosol] + H+ [cytosol] + L-methionine R-oxide [cytosol] | several | - | KUI_RS07750 and KUI_RS03510 and KUI_RS07755 | -
rxn10344_c0: Lead (Pb+2) ABC transporter | H2O [cytosol] + ATP [cytosol] + Pb [cytosol] => ADP [cytosol] + Phosphate [cytosol] + H+ [cytosol] + Pb [extracellular space] | several | - | KUI_RS07640 | -
rxn05542_c0: oligopeptide-transporting ATPase | H2O [cytosol] + ATP [cytosol] + L-alanylglycine [extracellular space] => ADP [cytosol] + Phosphate [cytosol] + H+ [cytosol] + L-alanylglycine [cytosol] | several | 3.6.3.23, 3.A.1.5.- | (KUI_RS01145 and KUI_RS00025) or (KUI_RS01135 and KUI_RS00035) or (KUI_RS00040 and KUI_RS01140) or (KUI_RS02125 and KUI_RS06795 and KUI_RS02120) or (KUI_RS00045 and KUI_RS03405 and KUI_RS04970 and KUI_RS01125) | -
rxn05545_c0: Dipeptide transport via ABC system (ala-thr) | H2O [cytosol] + ATP [cytosol] + ala-L-Thr-L [extracellular space] => ADP [cytosol] + Phosphate [cytosol] + H+ [cytosol] + ala-L-Thr-L [cytosol] | several | 3.A.1.5.- | (KUI_RS01145 and KUI_RS00025) or (KUI_RS01135 and KUI_RS00035) or (KUI_RS00040 and KUI_RS01140) or (KUI_RS02125 and KUI_RS06795 and KUI_RS02120) or (KUI_RS00045 and KUI_RS03405 and KUI_RS04970 and KUI_RS01125) | -
rxn05541_c0: Dipeptide transport via ABC system (ala-glu) | H2O [cytosol] + ATP [cytosol] + ala-L-glu-L [extracellular space] => ADP [cytosol] + Phosphate [cytosol] + H+ [cytosol] + ala-L-glu-L [cytosol] | several | 3.A.1.5.- | (KUI_RS01145 and KUI_RS00025) or (KUI_RS01135 and KUI_RS00035) or (KUI_RS00040 and KUI_RS01140) or (KUI_RS02125 and KUI_RS06795 and KUI_RS02120) or (KUI_RS00045 and KUI_RS03405 and KUI_RS04970 and KUI_RS01125) | -
rxn05647_c0: salicin transport via PEP:Pyr PTS | Phosphoenolpyruvate [cytosol] + Salicin [extracellular space] <=> Pyruvate [cytosol] + Salicin-6P [cytosol] | several | - | KUI_RS05445 | -
rxn05539_c0: oligopeptide-transporting ATPase | H2O [cytosol] + ATP [cytosol] + Cys-Gly [extracellular space] => ADP [cytosol] + Phosphate [cytosol] + H+ [cytosol] + Cys-Gly [cytosol] | several | 3.6.3.23, 3.A.1.5.- | (KUI_RS01145 and KUI_RS00025) or (KUI_RS01135 and KUI_RS00035) or (KUI_RS00040 and KUI_RS01140) or (KUI_RS02125 and KUI_RS06795 and KUI_RS02120) or (KUI_RS00045 and KUI_RS03405 and KUI_RS04970 and KUI_RS01125) | -
rxn05535_c0: oligopeptide-transporting ATPase | H2O [cytosol] + ATP [cytosol] + Gly-Met [extracellular space] => ADP [cytosol] + Phosphate [cytosol] + H+ [cytosol] + Gly-Met [cytosol] | several | 3.6.3.23, 3.A.1.5.- | (KUI_RS01145 and KUI_RS00025) or (KUI_RS01135 and KUI_RS00035) or (KUI_RS00040 and KUI_RS01140) or (KUI_RS02125 and KUI_RS06795 and KUI_RS02120) or (KUI_RS00045 and KUI_RS03405 and KUI_RS04970 and KUI_RS01125) | -
rxn10113_c0: cytochrome oxidase bo3 (ubiquinol-8: 2.5 protons) | 0.5 O2 [cytosol] + 2.5 H+ [cytosol] + Ubiquinol-8 [cytosol] => H2O [cytosol] + 2.5 H+ [extracellular space] + Ubiquinone-8 [cytosol] | several | - | KUI_RS04860 or (KUI_RS07305 and KUI_RS07300) | -
rxn05533_c0: oligopeptide-transporting ATPase | H2O [cytosol] + ATP [cytosol] + ala-L-asp-L [extracellular space] => ADP [cytosol] + Phosphate [cytosol] + H+ [cytosol] + ala-L-asp-L [cytosol] | several | 3.6.3.23, 3.A.1.5.- | (KUI_RS01145 and KUI_RS00025) or (KUI_RS01135 and KUI_RS00035) or (KUI_RS00040 and KUI_RS01140) or (KUI_RS02125 and KUI_RS06795 and KUI_RS02120) or (KUI_RS00045 and KUI_RS03405 and KUI_RS04970 and KUI_RS01125) | -
rxn12850_c0: Gly-Phe ABC transporters | H2O [cytosol] + ATP [cytosol] + Gly-Phe [extracellular space] => ADP [cytosol] + Phosphate [cytosol] + H+ [cytosol] + Gly-Phe [cytosol] | several | 3.A.1.5.- | (KUI_RS01145 and KUI_RS00025) or (KUI_RS01135 and KUI_RS00035) or (KUI_RS00040 and KUI_RS01140) or (KUI_RS02125 and KUI_RS06795 and KUI_RS02120) or (KUI_RS00045 and KUI_RS03405 and KUI_RS04970 and KUI_RS01125) | -
rxn12848_c0: Gly-Cys ABC transporters | H2O [cytosol] + ATP [cytosol] + Gly-Cys [extracellular space] => ADP [cytosol] + Phosphate [cytosol] + H+ [cytosol] + Gly-Cys [cytosol] | several | 3.A.1.5.- | (KUI_RS01145 and KUI_RS00025) or (KUI_RS01135 and KUI_RS00035) or (KUI_RS00040 and KUI_RS01140) or (KUI_RS02125 and KUI_RS06795 and KUI_RS02120) or (KUI_RS00045 and KUI_RS03405 and KUI_RS04970 and KUI_RS01125) | -
rxn05547_c0: oligopeptide-transporting ATPase | H2O [cytosol] + ATP [cytosol] + Gly-Gln [extracellular space] => ADP [cytosol] + Phosphate [cytosol] + H+ [cytosol] + Gly-Gln [cytosol] | several | 3.6.3.23, 3.A.1.5.- | (KUI_RS01145 and KUI_RS00025) or (KUI_RS01135 and KUI_RS00035) or (KUI_RS00040 and KUI_RS01140) or (KUI_RS02125 and KUI_RS06795 and KUI_RS02120) or (KUI_RS00045 and KUI_RS03405 and KUI_RS04970 and KUI_RS01125) | -
rxn10571_c0: Mg2+-importing ATPase | H2O [cytosol] + ATP [cytosol] + Mg [extracellular space] => ADP [cytosol] + Phosphate [cytosol] + H+ [cytosol] + Mg [cytosol] | several | 3.6.3.2, 7.2.2.m | - | -
rxn05315_c0: ZN2t4 | Zn2+ [cytosol] + H+ [extracellular space] + K+ [extracellular space] <=> Zn2+ [extracellular space] + H+ [cytosol] + K+ [cytosol] | several | - | KUI_RS06040 | -
rxn12851_c0: Gly-Try ABC transporters | H2O [cytosol] + ATP [cytosol] + Gly-Tyr [extracellular space] => ADP [cytosol] + Phosphate [cytosol] + H+ [cytosol] + Gly-Tyr [cytosol] | several | 3.A.1.5.- | (KUI_RS01145 and KUI_RS00025) or (KUI_RS01135 and KUI_RS00035) or (KUI_RS00040 and KUI_RS01140) or (KUI_RS02125 and KUI_RS06795 and KUI_RS02120) or (KUI_RS00045 and KUI_RS03405 and KUI_RS04970 and KUI_RS01125) | -
rxn05209_c0: Proton sodium antiport | H+ [cytosol] + Na+ [extracellular space] <=> H+ [extracellular space] + Na+ [cytosol] | several | - | KUI_RS05045 | -
rxn05613_c0: L-methionine S-oxide transport via ABC system | H2O [cytosol] + ATP [cytosol] + L-Methionine S-oxide [extracellular space] => ADP [cytosol] + Phosphate [cytosol] + H+ [cytosol] + L-Methionine S-oxide [cytosol] | several | - | KUI_RS07750 and KUI_RS03510 and KUI_RS07755 | -
rxn10473_c0: chlorideion transport out via diffusion | Cl- [cytosol] <=> Cl- [extracellular space] | several | - | KUI_RS04385 | -
rxn05544_c0: oligopeptide-transporting ATPase | H2O [cytosol] + ATP [cytosol] + Ala-Leu [extracellular space] => ADP [cytosol] + Phosphate [cytosol] + H+ [cytosol] + Ala-Leu [cytosol] | several | 3.6.3.23, 3.A.1.5.- | (KUI_RS01145 and KUI_RS00025) or (KUI_RS01135 and KUI_RS00035) or (KUI_RS00040 and KUI_RS01140) or (KUI_RS02125 and KUI_RS06795 and KUI_RS02120) or (KUI_RS00045 and KUI_RS03405 and KUI_RS04970 and KUI_RS01125) | -
rxn05517_c0: cadminum transport out via antiport | H+ [extracellular space] + K+ [extracellular space] + Cd2+ [cytosol] <=> H+ [cytosol] + K+ [cytosol] + Cd2+ [extracellular space] | several | - | KUI_RS06040 | -
rxn05537_c0: oligopeptide-transporting ATPase | H2O [cytosol] + ATP [cytosol] + gly-asp-L [extracellular space] => ADP [cytosol] + Phosphate [cytosol] + H+ [cytosol] + gly-asp-L [cytosol] | several | 3.6.3.23 | (KUI_RS01145 and KUI_RS00025) or (KUI_RS01135 and KUI_RS00035) or (KUI_RS00040 and KUI_RS01140) or (KUI_RS02125 and KUI_RS06795 and KUI_RS02120) or (KUI_RS00045 and KUI_RS03405 and KUI_RS04970 and KUI_RS01125) | -
rxn05201_c0: Hypoxanthine ion-coupled transport | H+ [extracellular space] + HYXN [extracellular space] <=> H+ [cytosol] + HYXN [cytosol] | several | - | KUI_RS04700 | -
rxn05538_c0: Dipeptide transport via ABC system (gly-pro-L) | H2O [cytosol] + ATP [cytosol] + gly-pro-L [extracellular space] => ADP [cytosol] + Phosphate [cytosol] + H+ [cytosol] + gly-pro-L [cytosol] | several | 3.A.1.5.- | (KUI_RS01145 and KUI_RS00025) or (KUI_RS01135 and KUI_RS00035) or (KUI_RS00040 and KUI_RS01140) or (KUI_RS02125 and KUI_RS06795 and KUI_RS02120) or (KUI_RS00045 and KUI_RS03405 and KUI_RS04970 and KUI_RS01125) | -
rxn12849_c0: Gly-Leu ABC transporters | H2O [cytosol] + ATP [cytosol] + Gly-Leu [extracellular space] => ADP [cytosol] + Phosphate [cytosol] + H+ [cytosol] + Gly-Leu [cytosol] | several | 3.A.1.5.- | (KUI_RS01145 and KUI_RS00025) or (KUI_RS01135 and KUI_RS00035) or (KUI_RS00040 and KUI_RS01140) or (KUI_RS02125 and KUI_RS06795 and KUI_RS02120) or (KUI_RS00045 and KUI_RS03405 and KUI_RS04970 and KUI_RS01125) | -
rxn05468_c0: O2 transport via diffusion | O2 [extracellular space] <=> O2 [cytosol] | several | - | - | -
rxn05534_c0: Dipeptide transport via ABC system (gly-glu) | H2O [cytosol] + ATP [cytosol] + gly-glu-L [extracellular space] => ADP [cytosol] + Phosphate [cytosol] + H+ [cytosol] + gly-glu-L [cytosol] | several | - | (KUI_RS01145 and KUI_RS00025) or (KUI_RS01135 and KUI_RS00035) or (KUI_RS00040 and KUI_RS01140) or (KUI_RS02125 and KUI_RS06795 and KUI_RS02120) or (KUI_RS00045 and KUI_RS03405 and KUI_RS04970 and KUI_RS01125) | -
rxn05540_c0: oligopeptide-transporting ATPase | H2O [cytosol] + ATP [cytosol] + Ala-Gln [extracellular space] => ADP [cytosol] + Phosphate [cytosol] + H+ [cytosol] + Ala-Gln [cytosol] | several | 3.6.3.23, 3.A.1.5.- | (KUI_RS01145 and KUI_RS00025) or (KUI_RS01135 and KUI_RS00035) or (KUI_RS00040 and KUI_RS01140) or (KUI_RS02125 and KUI_RS06795 and KUI_RS02120) or (KUI_RS00045 and KUI_RS03405 and KUI_RS04970 and KUI_RS01125) | -
rxn05197_c0: Uracil permease | H+ [extracellular space] + Uracil [extracellular space] <=> H+ [cytosol] + Uracil [cytosol] | several | 2.A.40.-.- | KUI_RS06120 | -
rxn05536_c0: Dipeptide transport via ABC system (met-ala) | H2O [cytosol] + ATP [cytosol] + met-L-ala-L [extracellular space] => ADP [cytosol] + Phosphate [cytosol] + H+ [cytosol] + met-L-ala-L [cytosol] | several | 3.A.1.5.- | (KUI_RS01145 and KUI_RS00025) or (KUI_RS01135 and KUI_RS00035) or (KUI_RS00040 and KUI_RS01140) or (KUI_RS02125 and KUI_RS06795 and KUI_RS02120) or (KUI_RS00045 and KUI_RS03405 and KUI_RS04970 and KUI_RS01125) | -
rxn05546_c0: Dipeptide transport via ABC system (gly-asn) | H2O [cytosol] + ATP [cytosol] + gly-asn-L [extracellular space] => ADP [cytosol] + Phosphate [cytosol] + H+ [cytosol] + gly-asn-L [cytosol] | several | 3.A.1.5.- | (KUI_RS01145 and KUI_RS00025) or (KUI_RS01135 and KUI_RS00035) or (KUI_RS00040 and KUI_RS01140) or (KUI_RS02125 and KUI_RS06795 and KUI_RS02120) or (KUI_RS00045 and KUI_RS03405 and KUI_RS04970 and KUI_RS01125) | -
rxn05543_c0: oligopeptide-transporting ATPase | H2O [cytosol] + ATP [cytosol] + Ala-His [extracellular space] => ADP [cytosol] + Phosphate [cytosol] + H+ [cytosol] + Ala-His [cytosol] | several | 3.6.3.23, 3.A.1.5.- | (KUI_RS01145 and KUI_RS00025) or (KUI_RS01135 and KUI_RS00035) or (KUI_RS00040 and KUI_RS01140) or (KUI_RS02125 and KUI_RS06795 and KUI_RS02120) or (KUI_RS00045 and KUI_RS03405 and KUI_RS04970 and KUI_RS01125) | -
rxn05467_c0: CO2 transporter via diffusion | CO2 [extracellular space] <=> CO2 [cytosol] | several | - | - | -
rxn05651_c0: sulfate transport in via proton symport | Sulfate [extracellular space] + H+ [extracellular space] => Sulfate [cytosol] + H+ [cytosol] | several | 2.A.53.-.- | - | -
rxn10868_c0: ammonium transport out via K+ antiport | NH3 [extracellular space] + K+ [cytosol] => NH3 [cytosol] + K+ [extracellular space] | several | - | - | -
rxn10474_c0: cobalt transport in/out via permease (no H+) | Co2+ [extracellular space] => Co2+ [cytosol] | several | - | - | -
rxn10481_c0: Copper transport via ABC system | H2O [cytosol] + ATP [cytosol] + Cu2+ [extracellular space] => ADP [cytosol] + Phosphate [cytosol] + Cu2+ [cytosol] + H+ [cytosol] | several | - | KUI_RS07640 and KUI_RS02810 | -
rxn05528_c0: Copper-transporting ATPase | H2O [cytosol] + ATP [cytosol] + Cu2+ [cytosol] => ADP [cytosol] + Phosphate [cytosol] + Cu2+ [extracellular space] + H+ [cytosol] | several | 3.6.3.-, 3.6.3.4, 3.A.3.-.- | KUI_RS07640 and KUI_RS02810 | -